A KEGG organism pathway
Organism: Metallosphaera sedula DSM 5348 (Prokaryotes > Archaea > Thermoproteota > Metallosphaera) (part 3 of 5)
Genes are placed on KEGG's reference pathway by orthology. The organism may not use every step.

Reaction sequence 36 (genes listed for only part of it)
9) Mesaconate <=> 2-Methylfumaryl-CoA. Reaction R10904. No gene is listed for this step.
10) 2-Methylfumaryl-CoA <=> L-erythro-3-Methylmalyl-CoA. L-erythro-3-Methylmalyl-CoA <=> 2-Methylfumaryl-CoA + H2O (R05076, EC 4.2.1.148). Catalysed by 2-methylfumaryl-CoA hydratase: Msed_1216.
11) L-erythro-3-Methylmalyl-CoA <=> Glyoxylate. Reaction R00934. No gene is listed for this step.
12) Glyoxylate + Acetyl-CoA <=> L-Malyl-CoA. Reaction R00473. No gene is listed for this step.
13) L-Malyl-CoA <=> (S)-Malate. Reaction R10612. No gene is listed for this step.
14) (S)-Malate <=> Oxaloacetate. Reaction R00342 (Msed_0455), as in step 4 of reaction sequence 2.

Reaction sequence 37 (genes listed for only part of it)
1) L-Aspartate <=> 4-Phospho-L-aspartate. Reaction R00480 (Msed_1699), as in step 1 of reaction sequence 12.
2) 4-Phospho-L-aspartate <=> L-Aspartate 4-semialdehyde. Reaction R02291 (Msed_1700), as in step 2 of reaction sequence 12.
3) L-Aspartate 4-semialdehyde <=> L-Homoserine. Reaction R01773 (Msed_2003), as in step 3 of reaction sequence 12. Alternatively: Reaction R01775 (Msed_2003), as in step 3 of reaction sequence 12.
4) L-Homoserine <=> O-Succinyl-L-homoserine. Reaction R01777. No gene is listed for this step.
5) O-Succinyl-L-homoserine <=> L-Cystathionine. O-Succinyl-L-homoserine + L-Cysteine <=> L-Cystathionine + Succinate (R03260, EC 2.5.1.48). Catalysed by cystathionine gamma-synthase: Msed_0673.
6) From the product of step 3: L-Homoserine <=> O-Phospho-L-homoserine. Reaction R01771 (Msed_0672), as in step 4 of reaction sequence 12.
7) O-Phospho-L-homoserine <=> L-Cystathionine. Reaction R13363. No gene is listed for this step.
8) L-Cystathionine <=> L-Homocysteine. Reaction R01286. No gene is listed for this step.
9) L-Homocysteine <=> L-Methionine. 5-Methyltetrahydropteroyltri-L-glutamate + L-Homocysteine <=> Tetrahydropteroyltri-L-glutamate + L-Methionine (R04405, EC 2.1.1.14). Catalysed by 5-methyltetrahydropteroyltriglutamate--homocysteine methyltransferase: Msed_2248, Msed_2249.

Reaction sequence 38 (genes listed for only part of it)
1) Acetyl-CoA <=> Acetoacetyl-CoA. Reaction R00238 (Msed_0270, Msed_0271, Msed_0386, Msed_0396, Msed_0656, Msed_1290, Msed_1647), as in step 16 of reaction sequence 1.
2) Acetoacetyl-CoA + Acetyl-CoA <=> (S)-3-Hydroxy-3-methylglutaryl-CoA. Reaction R01978 (Msed_1646), as in step 2 of reaction sequence 8.
3) (S)-3-Hydroxy-3-methylglutaryl-CoA <=> (R)-Mevalonate. Reaction R02082 (Msed_1649), as in step 3 of reaction sequence 8.
4) (R)-Mevalonate <=> (R)-5-Phosphomevalonate. Reaction R02245 (Msed_1602), as in step 4 of reaction sequence 8.
5) (R)-5-Phosphomevalonate <=> trans-Anhydromevalonate 5-phosphate. Reaction R12894. No gene is listed for this step.
6) trans-Anhydromevalonate 5-phosphate <=> Isopentenyl phosphate. trans-Anhydromevalonate 5-phosphate <=> Isopentenyl phosphate + CO2 (R12895, EC 4.1.1.126). Catalysed by flavin prenyltransferase: Msed_2219.
7) From the product of step 3: (R)-Mevalonate <=> (R)-Mevalonate 3-phosphate. Reaction R10779. No gene is listed for this step.
8) (R)-Mevalonate 3-phosphate <=> (R)-Mevalonate 3,5-bisphosphate. Reaction R10780. No gene is listed for this step.
9) (R)-Mevalonate 3,5-bisphosphate <=> Isopentenyl phosphate. Reaction R10781. No gene is listed for this step.
10) Isopentenyl phosphate <=> Isopentenyl diphosphate. ATP + Isopentenyl phosphate <=> ADP + Isopentenyl diphosphate (R10093, EC 2.7.4.26). Catalysed by isopentenyl phosphate kinase: Msed_2137.
11) Isopentenyl diphosphate <=> Dimethylallyl diphosphate. Reaction R01123 (Msed_2136), as in step 7 of reaction sequence 8.

Reaction sequence 39 (genes listed for only part of it)
1) L-Glutamyl-tRNA(Glu) <=> (S)-4-Amino-5-oxopentanoate. L-Glutamyl-tRNA(Glu) + NADPH + H+ <=> (S)-4-Amino-5-oxopentanoate + tRNA(Glu) + NADP+ (R04109, EC 1.2.1.70). Catalysed by glutamyl-tRNA reductase: Msed_0214.
2) (S)-4-Amino-5-oxopentanoate <=> 5-Aminolevulinate. 5-Aminolevulinate <=> (S)-4-Amino-5-oxopentanoate (R02272, EC 5.4.3.8). Catalysed by glutamate-1-semialdehyde 2,1-aminomutase: Msed_0216.
3) 5-Aminolevulinate <=> Porphobilinogen. 2 5-Aminolevulinate <=> Porphobilinogen + 2 H2O (R00036, EC 4.2.1.24). Catalysed by porphobilinogen synthase: Msed_0215.
4) Porphobilinogen <=> Hydroxymethylbilane. 4 Porphobilinogen + H2O <=> Hydroxymethylbilane + 4 Ammonia (R00084, EC 2.5.1.61). Catalysed by hydroxymethylbilane synthase: Msed_0217.
5) Hydroxymethylbilane <=> Uroporphyrinogen III. Hydroxymethylbilane <=> Uroporphyrinogen III + H2O (R03165, EC 4.2.1.75). Catalysed by uroporphyrinogen-III synthase: Msed_0218.
6) Uroporphyrinogen III <=> Precorrin 2. Reaction R03194 (Msed_0608, cysG), as in step 1 of reaction sequence 31.
7) Precorrin 2 <=> Sirohydrochlorin. Reaction R03947 (Msed_0213), as in step 2 of reaction sequence 31.
8) Sirohydrochlorin <=> Siroheme. Reaction R02864. No gene is listed for this step.

Reaction sequence 40 (genes listed for only part of it)
1) Uroporphyrinogen III <=> Precorrin 2. Reaction R03194 (Msed_0608, cysG), as in step 1 of reaction sequence 31.
2) Precorrin 2 <=> Precorrin 3A. S-Adenosyl-L-methionine + Precorrin 2 <=> S-Adenosyl-L-homocysteine + Precorrin 3A + H+ (R03948, EC 2.1.1.130). Catalysed by precorrin-2/cobalt-factor-2 C20-methyltransferase: Msed_0693.
3) Precorrin 3A <=> Precorrin 3B. Reaction R05217. No gene is listed for this step.
4) Precorrin 3B <=> Precorrin 4. S-Adenosyl-L-methionine + Precorrin 3B <=> S-Adenosyl-L-homocysteine + Precorrin 4 (R05180, EC 2.1.1.131). Catalysed by precorrin-3B C17-methyltransferase / cobalt-factor III methyltransferase: Msed_2092.
5) Precorrin 4 <=> Precorrin 5. S-Adenosyl-L-methionine + Precorrin 4 <=> S-Adenosyl-L-homocysteine + Precorrin 5 (R05181, EC 2.1.1.133). Catalysed by precorrin-4/cobalt-precorrin-4 C11-methyltransferase: Msed_0694.
6) Precorrin 5 <=> Precorrin 6X. Reaction R05219. No gene is listed for this step.
7) Precorrin 6X <=> Precorrin 6Y. Reaction R05150. No gene is listed for this step.
8) Precorrin 6Y <=> Precorrin 8X. Reaction R05149. No gene is listed for this step.
9) Precorrin 8X <=> Hydrogenobyrinate (R05177, EC 5.4.99.61). Catalysed by precorrin-8X/cobalt-precorrin-8 methylmutase: Msed_2099.
10) Hydrogenobyrinate <=> Hydrogenobyrinate a,c diamide. Hydrogenobyrinate + 2 L-Glutamine + 2 ATP + 2 H2O <=> Hydrogenobyrinate a,c diamide + 2 Orthophosphate + 2 L-Glutamate + 2 ADP (R05224, EC 6.3.5.9). Catalysed by cobyrinic acid a,c-diamide synthase: Msed_0043.
11) Hydrogenobyrinate a,c diamide <=> Cob(II)yrinate a,c diamide. Hydrogenobyrinate a,c diamide + Cobalt ion + ATP + H2O <=> Cob(II)yrinate a,c diamide + Orthophosphate + ADP + H+ (R05227, EC 6.6.1.2). Catalysed by cobaltochelatase CobN: Msed_2089.

Reaction sequence 41 (genes listed for only part of it)
1) GTP <=> Formamidopyrimidine nucleoside triphosphate. GTP + H2O <=> Formamidopyrimidine nucleoside triphosphate (R00428, EC 3.5.4.16). Catalysed by GTP cyclohydrolase IA: Msed_1611.
2) Formamidopyrimidine nucleoside triphosphate <=> 2,5-Diaminopyrimidine nucleoside triphosphate. Formamidopyrimidine nucleoside triphosphate + H2O <=> 2,5-Diaminopyrimidine nucleoside triphosphate + Formate (R05046, EC 3.5.4.16). Catalysed by GTP cyclohydrolase IA: Msed_1611.
3) 2,5-Diaminopyrimidine nucleoside triphosphate <=> 2,5-Diamino-6-(5'-triphosphoryl-3',4'-trihydroxy-2'-oxopentyl)-amino-4-oxopyrimidine (R05048, EC 3.5.4.16). Catalysed by GTP cyclohydrolase IA: Msed_1611.
4) 2,5-Diamino-6-(5'-triphosphoryl-3',4'-trihydroxy-2'-oxopentyl)-amino-4-oxopyrimidine <=> 7,8-Dihydroneopterin 3'-triphosphate. 7,8-Dihydroneopterin 3'-triphosphate + H2O <=> 2,5-Diamino-6-(5'-triphosphoryl-3',4'-trihydroxy-2'-oxopentyl)-amino-4-oxopyrimidine (R04639, EC 3.5.4.16). Catalysed by GTP cyclohydrolase IA: Msed_1611.
5) 7,8-Dihydroneopterin 3'-triphosphate <=> 6-Carboxy-5,6,7,8-tetrahydropterin. 7,8-Dihydroneopterin 3'-triphosphate + H2O <=> 6-Carboxy-5,6,7,8-tetrahydropterin + Acetaldehyde + Triphosphate (R09959, EC 4.1.2.50). Catalysed by 6-pyruvoyltetrahydropterin/6-carboxytetrahydropterin synthase: Msed_0629.
6) 6-Carboxy-5,6,7,8-tetrahydropterin <=> 7-Carboxy-7-carbaguanine. 6-Carboxy-5,6,7,8-tetrahydropterin <=> 7-Carboxy-7-carbaguanine + Ammonia (R10002, EC 4.3.99.3). Catalysed by 7-carboxy-7-deazaguanine synthase: Msed_1974.
7) 7-Carboxy-7-carbaguanine <=> 7-Cyano-7-carbaguanine. 2 ATP + Ammonia + 7-Carboxy-7-carbaguanine <=> 2 AMP + 2 Diphosphate + 7-Cyano-7-carbaguanine (R09978, EC 6.3.4.20). Catalysed by 7-cyano-7-deazaguanine synthase: Msed_0547, Msed_1568.
8) 7-Cyano-7-carbaguanine <=> 7-Aminomethyl-7-carbaguanine. Reaction R07605. No gene is listed for this step.

Reaction sequence 42 (genes listed for only part of it)
1) Glycine <=> L-Serine. 5,10-Methylenetetrahydrofolate + Glycine + H2O <=> Tetrahydrofolate + L-Serine (R00945, EC 2.1.2.1). Catalysed by glycine hydroxymethyltransferase: Msed_1650.
2) L-Serine <=> Hydroxypyruvate. Reaction R00588. No gene is listed for this step.
3) Hydroxypyruvate <=> D-Glycerate. D-Glycerate + NAD+ <=> Hydroxypyruvate + NADH + H+ (R01388, EC 1.1.1.26). Catalysed by glyoxylate reductase: Msed_0256.
4) D-Glycerate <=> 2-Phospho-D-glycerate. D-Glycerate + ATP <=> 2-Phospho-D-glycerate + ADP (R08572, EC 2.7.1.165). Catalysed by glycerate 2-kinase: Msed_2013.
5) 2-Phospho-D-glycerate <=> Phosphoenolpyruvate. Reaction R00658 (Msed_1668), as in step 2 of reaction sequence 4.
6) Phosphoenolpyruvate <=> Oxaloacetate. Reaction R00345 (Msed_0756), as in step 3 of reaction sequence 2.
7) Oxaloacetate <=> (S)-Malate. Reaction R00342 (Msed_0455), as in step 4 of reaction sequence 2.
8) (S)-Malate <=> L-Malyl-CoA. Reaction R01256. No gene is listed for this step.
9) L-Malyl-CoA <=> Glyoxylate. Reaction R00473. No gene is listed for this step.
10) Glyoxylate <=> Glycine. Reaction R00588. No gene is listed for this step.

Reaction sequence 43 (genes listed for only part of it)
1) Cob(II)yrinate a,c diamide <=> Adenosyl cobyrinate a,c diamide. 2 ATP + 2 Cob(II)yrinate a,c diamide + [Reduced NADPH---hemoprotein reductase] <=> 2 Triphosphate + 2 Adenosyl cobyrinate a,c diamide + [Oxidized NADPH---hemoprotein reductase] (R12184, EC 2.5.1.17). Catalysed by cob(I)alamin adenosyltransferase: Msed_1594, Msed_1939.
2) Adenosyl cobyrinate a,c diamide <=> Adenosyl cobyrinate hexaamide. Adenosyl cobyrinate a,c diamide + 4 L-Glutamine + 4 ATP + 4 H2O <=> Adenosyl cobyrinate hexaamide + 4 L-Glutamate + 4 Orthophosphate + 4 ADP (R05225, EC 6.3.5.10). Catalysed by adenosylcobyric acid synthase: Msed_0199.
3) Adenosyl cobyrinate hexaamide <=> Adenosyl cobinamide. ATP + Adenosyl cobyrinate hexaamide + (R)-1-Aminopropan-2-ol <=> ADP + Orthophosphate + Adenosyl cobinamide (R07302, EC 6.3.1.10). Catalysed by adenosylcobinamide-phosphate synthase: Msed_0197.
4) Adenosyl cobinamide <=> Adenosyl cobinamide phosphate. Reaction R05221 or R06558. No gene is listed for this step.
- Alternative to steps 3-4: Adenosyl cobyrinate hexaamide <=> Adenosyl cobinamide phosphate. Adenosyl cobyrinate hexaamide + D-1-Aminopropan-2-ol O-phosphate + ATP <=> Adenosyl cobinamide phosphate + ADP + Orthophosphate (R06529, EC 6.3.1.10). Catalysed by adenosylcobinamide-phosphate synthase: Msed_0197.
5) Adenosyl cobinamide phosphate <=> Adenosine-GDP-cobinamide. Adenosyl cobinamide phosphate + GTP <=> Adenosine-GDP-cobinamide + Diphosphate (R05222, EC 2.7.7.62). Catalysed by adenosylcobinamide-phosphate guanylyltransferase: Msed_0559.
6) New starting compound: Dimethylbenzimidazole <=> N1-(5-Phospho-alpha-D-ribosyl)-5,6-dimethylbenzimidazole. Reaction R04148. No gene is listed for this step.
7) N1-(5-Phospho-alpha-D-ribosyl)-5,6-dimethylbenzimidazole <=> alpha-Ribazole. Reaction R04594. No gene is listed for this step.
8) Adenosine-GDP-cobinamide + alpha-Ribazole <=> Cobamide coenzyme. Cobamide coenzyme + GMP <=> Adenosine-GDP-cobinamide + alpha-Ribazole (R05223, EC 2.7.8.26). Catalysed by adenosylcobinamide-GDP ribazoletransferase: Msed_0198.

Reaction sequence 44 (genes listed for only part of it)
1) 3-Methyl-2-oxobutanoic acid <=> 2-Dehydropantoate. 5,10-Methylenetetrahydrofolate + 3-Methyl-2-oxobutanoic acid + H2O <=> Tetrahydrofolate + 2-Dehydropantoate (R01226, EC 2.1.2.11). Catalysed by 3-methyl-2-oxobutanoate hydroxymethyltransferase: Msed_0615.
2) 2-Dehydropantoate <=> (R)-Pantoate. Reaction R02472. No gene is listed for this step.
3) (R)-Pantoate <=> (R)-4-Phosphopantoate. ATP + (R)-Pantoate <=> ADP + (R)-4-Phosphopantoate (R09378, EC 2.7.1.169). Catalysed by pantoate kinase: Msed_0613.
4) (R)-4-Phosphopantoate <=> D-4'-Phosphopantothenate. ATP + (R)-4-Phosphopantoate + beta-Alanine <=> AMP + Diphosphate + D-4'-Phosphopantothenate (R09379, EC 6.3.2.36). Catalysed by 4-phosphopantoate---beta-alanine ligase: Msed_0614.
5) D-4'-Phosphopantothenate <=> (R)-4'-Phosphopantothenoyl-L-cysteine. CTP + D-4'-Phosphopantothenate + L-Cysteine <=> CMP + Diphosphate + (R)-4'-Phosphopantothenoyl-L-cysteine (R04231, EC 6.3.2.5). Catalysed by phosphopantothenoylcysteine decarboxylase / phosphopantothenate---cysteine ligase: Msed_0144.
6) (R)-4'-Phosphopantothenoyl-L-cysteine <=> Pantetheine 4'-phosphate. (R)-4'-Phosphopantothenoyl-L-cysteine <=> Pantetheine 4'-phosphate + CO2 (R03269, EC 4.1.1.36). Catalysed by phosphopantothenoylcysteine decarboxylase / phosphopantothenate---cysteine ligase: Msed_0144.
7) Pantetheine 4'-phosphate <=> Dephospho-CoA. Reaction R03035. No gene is listed for this step.
8) Dephospho-CoA <=> CoA. GTP + Dephospho-CoA <=> GDP + CoA (R12608, EC 2.7.1.237). Catalysed by GTP-dependent dephospho-CoA kinase: Msed_2239.

Reaction sequence 45 (genes listed for only part of it)
1) UDP <=> dUDP. Reaction R02018 (Msed_1716, Msed_1317), as in step 7 of reaction sequence 5.
2) dUDP <=> dUTP. Reaction R02331 (Msed_0029), as in step 8 of reaction sequence 5.
3) dUTP <=> dUMP. Reaction R02100. No gene is listed for this step.
4) dUMP <=> dTMP. 5,10-Methylenetetrahydrofolate + dUMP + NADPH + H+ <=> Tetrahydrofolate + dTMP + NADP+ (R06613, EC 2.1.1.148). Catalysed by thymidylate synthase (FAD): Msed_1894.
5) dTMP <=> dTDP. ATP + dTMP <=> ADP + dTDP (R02094, EC 2.7.4.9). Catalysed by dTMP kinase: Msed_0979, Msed_0980, Msed_2036.
6) dTDP <=> dTTP. ATP + dTDP <=> ADP + dTTP (R02093, EC 2.7.4.6). Catalysed by nucleoside-diphosphate kinase: Msed_0029.

Reaction sequence 46 (genes listed for only part of it)
1) GTP <=> 2,5-Diamino-6-(5-phospho-D-ribosylamino)pyrimidin-4(3H)-one. Reaction R00425. No gene is listed for this step.
2) 2,5-Diamino-6-(5-phospho-D-ribosylamino)pyrimidin-4(3H)-one => 2,5-Diamino-6-(5-phospho-D-ribitylamino)pyrimidin-4(3H)-one. 2,5-Diamino-6-(5-phospho-D-ribosylamino)pyrimidin-4(3H)-one + NADH + H+ <=> 2,5-Diamino-6-(5-phospho-D-ribitylamino)pyrimidin-4(3H)-one + NAD+ (R09375, EC 1.1.1.302). Catalysed by 2,5-diamino-6-(ribosylamino)-4(3H)-pyrimidinone 5'-phosphate reductase: Msed_0021. Alternatively: 2,5-Diamino-6-(5-phospho-D-ribosylamino)pyrimidin-4(3H)-one + NADPH + H+ <=> 2,5-Diamino-6-(5-phospho-D-ribitylamino)pyrimidin-4(3H)-one + NADP+ (R09376, EC 1.1.1.302). Catalysed by 2,5-diamino-6-(ribosylamino)-4(3H)-pyrimidinone 5'-phosphate reductase: Msed_0021.
3) 2,5-Diamino-6-(5-phospho-D-ribitylamino)pyrimidin-4(3H)-one <=> 5-Amino-6-(5'-phospho-D-ribitylamino)uracil. Reaction R09377. No gene is listed for this step.
4) 5-Amino-6-(5'-phospho-D-ribitylamino)uracil <=> 5-Amino-6-(1-D-ribitylamino)uracil. Reaction R07280. No gene is listed for this step.
5) New starting compound: D-Ribulose 5-phosphate <=> L-3,4-Dihydroxybutan-2-one 4-phosphate. D-Ribulose 5-phosphate <=> L-3,4-Dihydroxybutan-2-one 4-phosphate + Formate (R07281, EC 4.1.99.12). Catalysed by 3,4-dihydroxy 2-butanone 4-phosphate synthase: Msed_0046.
6) 5-Amino-6-(1-D-ribitylamino)uracil + L-3,4-Dihydroxybutan-2-one 4-phosphate <=> 6,7-Dimethyl-8-(D-ribityl)lumazine. 5-Amino-6-(1-D-ribitylamino)uracil + L-3,4-Dihydroxybutan-2-one 4-phosphate <=> 6,7-Dimethyl-8-(D-ribityl)lumazine + 2 H2O + Orthophosphate (R04457, EC 2.5.1.78). Catalysed by 6,7-dimethyl-8-ribityllumazine synthase: Msed_0048.
7) 6,7-Dimethyl-8-(D-ribityl)lumazine <=> Riboflavin. 2 6,7-Dimethyl-8-(D-ribityl)lumazine <=> Riboflavin + 5-Amino-6-(1-D-ribitylamino)uracil (R00066, EC 2.5.1.9). Catalysed by riboflavin synthase: Msed_0047.
8) Riboflavin <=> FMN. Reaction R00549. No gene is listed for this step.
9) FMN <=> FAD. ATP + FMN <=> Diphosphate + FAD (R00161, EC 2.7.7.2). Catalysed by FAD synthetase: Msed_1736.

Reaction sequence 47
1) Chorismate <=> Prephenate (R01715, EC 5.4.99.5). Catalysed by chorismate mutase / prephenate dehydrogenase: Msed_1877.
2) Prephenate <=> 3-(4-Hydroxyphenyl)pyruvate. Prephenate + NAD+ <=> 3-(4-Hydroxyphenyl)pyruvate + CO2 + NADH + H+ (R01728, EC 1.3.1.12). Catalysed by chorismate mutase / prephenate dehydrogenase: Msed_1877.
3) 3-(4-Hydroxyphenyl)pyruvate <=> L-Tyrosine. L-Tyrosine + 2-Oxoglutarate <=> 3-(4-Hydroxyphenyl)pyruvate + L-Glutamate (R00734, EC 2.6.1.1, 2.6.1.9). Catalysed by aspartate aminotransferase: Msed_1684; histidinol-phosphate aminotransferase: Msed_1942.

Reaction sequence 48 (genes listed for only part of it)
1) L-Methionine <=> S-Adenosyl-L-methionine. Orthophosphate + Diphosphate + S-Adenosyl-L-methionine <=> ATP + L-Methionine + H2O (R00177, EC 2.5.1.6). Catalysed by S-adenosylmethionine synthetase: Msed_0231.
2) S-Adenosyl-L-methionine <=> S-Adenosyl-L-homocysteine. S-Adenosyl-L-methionine + DNA cytosine <=> S-Adenosyl-L-homocysteine + 5-Methylcytosine in DNA (R04858, EC 2.1.1.37). Catalysed by DNA (cytosine-5)-methyltransferase 1: Msed_2280.
3) S-Adenosyl-L-homocysteine <=> L-Homocysteine. S-Adenosyl-L-homocysteine + H2O <=> Adenosine + L-Homocysteine (R00192, EC 3.13.2.1). Catalysed by adenosylhomocysteinase: Msed_2257.
4) L-Serine + L-Homocysteine <=> L-Cystathionine. Reaction R01290. No gene is listed for this step.

Reaction sequence 49 (genes listed for only part of it)
1) IMP <=> Xanthosine 5'-phosphate. Reaction R01130. No gene is listed for this step.
2) Xanthosine 5'-phosphate <=> GMP. ATP + Xanthosine 5'-phosphate + Ammonia <=> AMP + Diphosphate + GMP (R01230, EC 6.3.5.2). Catalysed by GMP synthase (glutamine-hydrolysing): Msed_0200, Msed_1364. Alternatively: ATP + Xanthosine 5'-phosphate + L-Glutamine + H2O <=> AMP + Diphosphate + GMP + L-Glutamate (R01231, EC 6.3.5.2). Catalysed by GMP synthase (glutamine-hydrolysing): Msed_0200, Msed_1364.
3) GMP <=> GDP. Reaction R00332. No gene is listed for this step.
4) GDP <=> GTP. ATP + GDP <=> ADP + GTP (R00330, EC 2.7.4.6). Catalysed by nucleoside-diphosphate kinase: Msed_0029.

Reaction sequence 50 (genes listed for only part of it)
1) L-Arginine <=> Agmatine. Reaction R00566. No gene is listed for this step.
2) Agmatine <=> Putrescine. Agmatine + H2O <=> Putrescine + Urea (R01157, EC 3.5.3.11). Catalysed by agmatinase: Msed_0497, Msed_2212.
3) New starting compound: S-Adenosyl-L-methionine <=> S-Adenosylmethioninamine. S-Adenosyl-L-methionine + H+ <=> S-Adenosylmethioninamine + CO2 (R00178, EC 4.1.1.50). Catalysed by S-adenosylmethionine decarboxylase: Msed_1645, Msed_1936.
4) S-Adenosylmethioninamine + Putrescine <=> Spermidine. S-Adenosylmethioninamine + Putrescine <=> 5'-Methylthioadenosine + Spermidine (R01920, EC 2.5.1.16). Catalysed by spermidine synthase: Msed_2253.

Reaction sequence 51 (genes listed for only part of it)
1) D-Fructose 6-phosphate + D-Glyceraldehyde 3-phosphate <=> D-Erythrose 4-phosphate + D-Xylulose 5-phosphate (R01067, EC 2.2.1.1). Catalysed by transketolase: Msed_1878, Msed_1879.
2) D-Erythrose 4-phosphate + D-Fructose 6-phosphate <=> Sedoheptulose 7-phosphate + D-Glyceraldehyde 3-phosphate. Reaction R08575. No gene is listed for this step.
3) Sedoheptulose 7-phosphate + D-Glyceraldehyde 3-phosphate <=> D-Ribose 5-phosphate + D-Xylulose 5-phosphate (R01641, EC 2.2.1.1). Catalysed by transketolase: Msed_1878, Msed_1879.
4) D-Xylulose 5-phosphate <=> D-Ribulose 5-phosphate. Reaction R01529. No gene is listed for this step.
5) D-Ribulose 5-phosphate <=> D-Ribose 5-phosphate. Reaction R01056 (Msed_2287), as in step 3 of reaction sequence 27.

Reaction sequence 52 (genes listed for only part of it)
1) Sulfate <=> Adenylyl sulfate. ATP + Sulfate <=> Diphosphate + Adenylyl sulfate (R00529, EC 2.7.7.4). Catalysed by sulfate adenylyltransferase: cysN (Msed_0963).
2) Adenylyl sulfate <=> 3'-Phosphoadenylyl sulfate. Reaction R00509. No gene is listed for this step.
3) 3'-Phosphoadenylyl sulfate <=> Sulfite. Thioredoxin + 3'-Phosphoadenylyl sulfate <=> Thioredoxin disulfide + Sulfite + Adenosine 3',5'-bisphosphate (R02021, EC 1.8.4.8). Catalysed by phosphoadenosine phosphosulfate reductase: cysH (Msed_0962).
4) Sulfite <=> Hydrogen sulfide. Hydrogen sulfide + 6 Oxidized ferredoxin + 3 H2O <=> Sulfite + 6 Reduced ferredoxin + 6 H+ (R00859, EC 1.8.7.1). Catalysed by sulfite reductase (ferredoxin): cysI (Msed_0961).

Reaction sequence 53 (genes listed for only part of it)
1) Pyruvate <=> (R)-2-Methylmalate. Reaction R07399. No gene is listed for this step.
2) (R)-2-Methylmalate <=> 2-Methylmaleate. (R)-2-Methylmalate <=> 2-Methylmaleate + H2O (R03896, EC 4.2.1.35). Catalysed by 3-isopropylmalate/(R)-2-methylmalate dehydratase large subunit: Msed_0830; 3-isopropylmalate/(R)-2-methylmalate dehydratase small subunit: Msed_0829.
3) 2-Methylmaleate <=> D-erythro-3-Methylmalate. 2-Methylmaleate + H2O <=> D-erythro-3-Methylmalate (R03898, EC 4.2.1.35). Catalysed by 3-isopropylmalate/(R)-2-methylmalate dehydratase large subunit: Msed_0830; 3-isopropylmalate/(R)-2-methylmalate dehydratase small subunit: Msed_0829.
4) D-erythro-3-Methylmalate <=> 2-Oxobutanoate. 2-Oxobutanoate + CO2 + NADH + H+ <=> D-erythro-3-Methylmalate + NAD+ (R00994, EC 1.1.1.85). Catalysed by 3-isopropylmalate dehydrogenase: Msed_0088.

Reaction sequence 54 (genes listed for only part of it)
1) 5-(2-Hydroxyethyl)-4-methylthiazole <=> 4-Methyl-5-(2-phosphooxyethyl)thiazole. Reaction R04448. No gene is listed for this step.
2) New starting compound: 4-Amino-5-hydroxymethyl-2-methylpyrimidine <=> 4-Amino-2-methyl-5-(phosphooxymethyl)pyrimidine. ATP + 4-Amino-5-hydroxymethyl-2-methylpyrimidine <=> ADP + 4-Amino-2-methyl-5-(phosphooxymethyl)pyrimidine (R03471, EC 2.7.1.49). Catalysed by hydroxymethylpyrimidine kinase / phosphomethylpyrimidine kinase / thiamine-phosphate diphosphorylase: Msed_0646.
3) 4-Amino-2-methyl-5-(phosphooxymethyl)pyrimidine <=> 4-Amino-5-hydroxymethyl-2-methylpyrimidine diphosphate. Reaction R04509 (Msed_0646), as in step 4 of reaction sequence 19.
4) 4-Amino-5-hydroxymethyl-2-methylpyrimidine diphosphate + 4-Methyl-5-(2-phosphooxyethyl)thiazole <=> Thiamin monophosphate. 4-Amino-5-hydroxymethyl-2-methylpyrimidine diphosphate + 4-Methyl-5-(2-phosphooxyethyl)thiazole <=> Diphosphate + Thiamin monophosphate (R03223, EC 2.5.1.3). Catalysed by hydroxymethylpyrimidine kinase / phosphomethylpyrimidine kinase / thiamine-phosphate diphosphorylase: Msed_0646; thiamine-phosphate diphosphorylase: Msed_0564.

Reaction sequence 55 (genes listed for only part of it)
1) alpha-D-Glucose <=> alpha-D-Glucose 6-phosphate. Reaction R01786 or R02189. No gene is listed for this step.
2) alpha-D-Glucose 6-phosphate <=> D-Glucose 1-phosphate. D-Glucose 1-phosphate <=> alpha-D-Glucose 6-phosphate (R00959, EC 5.4.2.2). Catalysed by phosphomannomutase / phosphoglucomutase: Msed_0223.
3) D-Glucose 1-phosphate <=> UDP-glucose. UTP + D-Glucose 1-phosphate <=> Diphosphate + UDP-glucose (R00289, EC 2.7.7.9). Catalysed by UTP--glucose-1-phosphate uridylyltransferase: Msed_1811.

Reaction sequence 56 (genes listed for only part of it)
1) D-Galactose <=> alpha-D-Galactose (R10619, EC 5.1.3.3). Catalysed by aldose 1-epimerase: Msed_1458.
2) alpha-D-Galactose <=> alpha-D-Galactose 1-phosphate. Reaction R01092. No gene is listed for this step.
3) alpha-D-Galactose 1-phosphate + UDP-glucose <=> UDP-alpha-D-galactose + D-Glucose 1-phosphate. Reaction R00955. No gene is listed for this step.
4) UDP-alpha-D-galactose <=> UDP-glucose. UDP-glucose <=> UDP-alpha-D-galactose (R00291, EC 5.1.3.2). Catalysed by UDP-glucose 4-epimerase: Msed_0174.

Reaction sequence 57 (genes listed for only part of it)
1) Siroheme <=> 12,18-Didecarboxysiroheme. Reaction R12000. No gene is listed for this step.
2) 12,18-Didecarboxysiroheme <=> Fe-coproporphyrin III (R12001). Catalysed by Fe-coproporphyrin III synthase: Msed_0511.
3) Fe-coproporphyrin III <=> Heme. Fe-coproporphyrin III + 2 S-Adenosyl-L-methionine <=> Heme + 2 CO2 + 2 5'-Deoxyadenosine + 2 L-Methionine (R12002, EC 1.3.98.6). Catalysed by AdoMet-dependent heme synthase: Msed_0512.

Reaction sequence 58 (genes listed for only part of it)
1) UDP-glucose <=> UDP-glucuronate. UDP-glucose + H2O + 2 NAD+ <=> UDP-glucuronate + 2 NADH + 2 H+ (R00286, EC 1.1.1.22). Catalysed by UDPglucose 6-dehydrogenase: Msed_1810.
2) UDP-glucuronate <=> UDP-D-xylose. UDP-glucuronate <=> UDP-D-xylose + CO2 (R01384, EC 4.1.1.35). Catalysed by UDP-glucuronate decarboxylase: Msed_1809.
3) UDP-D-xylose <=> UDP-L-arabinose. Reaction R01473. No gene is listed for this step.

Reaction sequence 59 (genes listed for only part of it)
1) Lycopene <=> gamma-Carotene. Reaction R05341. No gene is listed for this step.
2) gamma-Carotene <=> beta-Carotene. Reaction R03824. No gene is listed for this step.
3) beta-Carotene => beta-Cryptoxanthin. beta-Carotene + 2 Reduced ferredoxin + H+ + Oxygen <=> beta-Cryptoxanthin + 2 Oxidized ferredoxin + H2O (R07558, EC 1.14.15.24). Catalysed by beta-carotene 3-hydroxylase: Msed_1074.
4) beta-Cryptoxanthin => Zeaxanthin. beta-Cryptoxanthin + 2 Reduced ferredoxin + H+ + Oxygen <=> Zeaxanthin + 2 Oxidized ferredoxin + H2O (R07559, EC 1.14.15.24). Catalysed by beta-carotene 3-hydroxylase: Msed_1074.

Further reactions
- Acetoacetyl-[acp] <=> (3R)-3-Hydroxybutanoyl-[acyl-carrier protein]. (3R)-3-Hydroxybutanoyl-[acyl-carrier protein] + NADP+ <=> Acetoacetyl-[acp] + NADPH + H+ (R04533, EC 1.1.1.100). Catalysed by 3-oxoacyl-[acyl-carrier protein] reductase: Msed_0345, Msed_1007, Msed_1223, Msed_1761, Msed_2072.
- 3-Oxohexanoyl-[acp] <=> (3R)-3-Hydroxyhexanoyl-[acyl-carrier protein]. (3R)-3-Hydroxyhexanoyl-[acyl-carrier protein] + NADP+ <=> 3-Oxohexanoyl-[acp] + NADPH + H+ (R04953, EC 1.1.1.100). Catalysed by 3-oxoacyl-[acyl-carrier protein] reductase: Msed_0345, Msed_1007, Msed_1223, Msed_1761, Msed_2072.
- 3-Oxooctanoyl-[acp] <=> (3R)-3-Hydroxyoctanoyl-[acyl-carrier protein]. (3R)-3-Hydroxyoctanoyl-[acyl-carrier protein] + NADP+ <=> 3-Oxooctanoyl-[acp] + NADPH + H+ (R04536, EC 1.1.1.100). Catalysed by 3-oxoacyl-[acyl-carrier protein] reductase: Msed_0345, Msed_1007, Msed_1223, Msed_1761, Msed_2072.
- 3-Oxodecanoyl-[acp] <=> (3R)-3-Hydroxydecanoyl-[acyl-carrier protein]. (3R)-3-Hydroxydecanoyl-[acyl-carrier protein] + NADP+ <=> 3-Oxodecanoyl-[acp] + NADPH (R04534, EC 1.1.1.100). Catalysed by 3-oxoacyl-[acyl-carrier protein] reductase: Msed_0345, Msed_1007, Msed_1223, Msed_1761, Msed_2072.
- 3-Oxododecanoyl-[acp] <=> (3R)-3-Hydroxydodecanoyl-[acyl-carrier protein]. (3R)-3-Hydroxydodecanoyl-[acyl-carrier protein] + NADP+ <=> 3-Oxododecanoyl-[acp] + NADPH + H+ (R04964, EC 1.1.1.100). Catalysed by 3-oxoacyl-[acyl-carrier protein] reductase: Msed_0345, Msed_1007, Msed_1223, Msed_1761, Msed_2072.
- 3-Oxotetradecanoyl-[acp] <=> (3R)-3-Hydroxytetradecanoyl-[acyl-carrier protein]. (3R)-3-Hydroxytetradecanoyl-[acyl-carrier protein] + NADP+ <=> 3-Oxotetradecanoyl-[acp] + NADPH + H+ (R04566, EC 1.1.1.100). Catalysed by 3-oxoacyl-[acyl-carrier protein] reductase: Msed_0345, Msed_1007, Msed_1223, Msed_1761, Msed_2072.
- 3-Oxohexadecanoyl-[acp] <=> (3R)-3-Hydroxypalmitoyl-[acyl-carrier protein]. (3R)-3-Hydroxypalmitoyl-[acyl-carrier protein] + NADP+ <=> 3-Oxohexadecanoyl-[acp] + NADPH + H+ (R04543, EC 1.1.1.100). Catalysed by 3-oxoacyl-[acyl-carrier protein] reductase: Msed_0345, Msed_1007, Msed_1223, Msed_1761, Msed_2072.
- Palmitoyl-CoA <=> trans-Hexadec-2-enoyl-CoA. Palmitoyl-CoA + FAD <=> trans-Hexadec-2-enoyl-CoA + FADH2 (R01279, EC 1.3.8.7). Catalysed by acyl-CoA dehydrogenase: Msed_1218.
- trans-Hexadec-2-enoyl-CoA <=> (S)-3-Hydroxyhexadecanoyl-CoA. (S)-3-Hydroxyhexadecanoyl-CoA <=> trans-Hexadec-2-enoyl-CoA + H2O (R04738, EC 4.2.1.17). Catalysed by enoyl-CoA hydratase: Msed_0384.

This pathway is Metabolic pathways - Metallosphaera sedula DSM 5348.
KEGG pathway mse01100
